One subsystem of 1950400.0 (lanl/friendlyNets), a genome-scale metabolic model of Bacteroidales bacterium UBA1232: 8 reactions and 9 genes.
The model file names no subsystems; reactions are grouped by the subsystem or pathway that their identifiers have in BiGG, VMH, KEGG or MetaCyc, so a group may be only a fragment of its pathway.

1. (S)-malate:NAD+ oxidoreductase, EC 1.1.1.299, 1.1.1.37
   L-Malate + NAD ⇌ NADH + Oxaloacetate + H+  (cytosol)
   Genes: MDA3822586.1

2. acetyl-CoA:oxaloacetate C-acetyltransferase (thioester-hydrolysing), EC 2.3.3.1, 2.3.3.16, 2.3.3.3
   H2O + Acetyl-CoA + Oxaloacetate → CoA + H+ + Citrate  (cytosol)
   Genes: MDA3821017.1 or MDA3821109.1

3. citrate hydro-lyase (cis-aconitate-forming), EC 4.2.1.3, 4.2.1.4
   Citrate ⇌ H2O + cis-Aconitate  (cytosol)
   Genes: MDA3821240.1 or MDA3823252.1

4. isocitrate hydro-lyase (cis-aconitate-forming), EC 4.2.1.3
   Isocitrate ⇌ cis-Aconitate + H2O  (cytosol)
   Genes: MDA3821240.1 or MDA3823252.1

5. Succinate:CoA ligase (ADP-forming), EC 6.2.1.5
   ATP + CoA + Succinate → Succinyl-CoA + ADP + Phosphate  (cytosol)
   Genes: MDA3823080.1

6. 2-oxoglutarate:ferredoxin oxidoreductase (decarboxylating), EC 1.2.7.3
   CoA + 2-Oxoglutarate + 2 Oxidizedferredoxin → CO2 + H+ + Succinyl-CoA + 2 Reducedferredoxin  (cytosol)
   Genes: MDA3823817.1 or MDA3823816.1 or MDA3823816.1

7. 3-Carboxy-1-hydroxypropyl-ThPP:lipoamde, EC 1.2.4.2
   3-Carboxy-1-hydroxypropyl-ThPP + Lipoamide ⇌ S-Succinyldihydrolipoamide + TPP  (cytosol)
   Genes: MDA3821465.1

8. 2-Oxoglutarate:Thiamin diphosphate 2-oxidoreductase(decarboxylating, EC 1.2.4.2
   2-Oxoglutarate + TPP + H+ → CO2 + 3-Carboxy-1-hydroxypropyl-ThPP  (cytosol)
   Genes: MDA3821465.1

Genes: MDA3821465.1, MDA3822586.1, MDA3823080.1, MDA3821240.1, MDA3823252.1, MDA3821017.1, MDA3821109.1, MDA3823817.1, MDA3823816.1

Subsystem: Citrate cycle (TCA cycle)